One subsystem of AGORA 1.03 Propionibacterium propionicum F0230a, a genome-scale metabolic model of Propionibacterium propionicum F0230a: 45 reactions and 29 genes.

- 45 D-alanine + 45 ATP + Prenol-45n teichoic acid => 45 AMP + 45 Water + 45 Diphosphate + Prenol-45n teichoic acid-alanine substituted in the cytosol. D-alanine-polyphosphoribitol ligase, encoded by g.27741.CDS.2976 and g.27741.CDS.2984 and g.27741.CDS.3060 and g.27741.CDS.3005.
- Peptidoglycan polymer (n-1 subunits) + Prenol-45n teichoic acid-alanine substituted <=> glycerol teichoic acid (n=45), linked, D-ala substituted + Undecaprenyl phosphate in the cytosol. Teichoic acid D-alanine substituted export, encoded by unknown gene and g.27741.CDS.2072.
- UDP-N-acetyl-alpha-D-glucosamine(2-) + Undecaprenyl phosphate => UMP + Undecaprenyl diphospho N-acetyl-glucosamine in the cytosol. UDP-N-acetylglucosamine:undecaprenylphosphate N-acetylglucosamine -1-phosphate transferase, encoded by g.27741.CDS.1193.
- UDP-N-acetylmuramoyl-L-alanyl-gamma-D-glutamyl-L-lysyl-D-alanyl-D-alanine + Undecaprenyl phosphate => Undecaprenyl-diphospho-N-acetylmuramoyl-L-alanyl-gamma-D-glutamyl-L-lysyl-D-alanyl-D-alanine + UMP in the cytosol. phospho-N-acetylmuramoyl-pentapeptide-transferase (gamma-glutamate) (EC 2.7.8.13), encoded by g.27741.CDS.1385.
- Undecaprenyl-diphospho-N-acetylmuramoyl-L-alanyl-gamma-D-glutamyl-L-lysyl-D-alanyl-D-alanine + UDP-N-acetyl-alpha-D-glucosamine(2-) => proton + Undecaprenyl-diphospho-N-acetylmuramoyl-(N-acetylglucosamine)-L-alanyl-gamma-D-glutamyl-L-lysyl-D-alanyl-D-alanine + UDP in the cytosol. UDP-N-acetylglucosamine-N-acetylmuramyl-(pentapeptide)pyrophosphoryl-undecaprenol N-acetylglucosamine transferase (EC 2.4.1.227), encoded by g.27741.CDS.1476.
- ATP + Ammonium + Undecaprenyl-diphospho-N-acetylmuramoyl-(N-acetylglucosamine)-L-alanyl-gamma-D-glutamyl-L-lysyl-D-alanyl-D-alanine => ADP + proton + hydrogenphosphate + Undecaprenyl-diphospho-N-acetylmuramoyl-(N-acetylglucosamine)-L-alanyl-D-isoglutaminyl-L-lysyl-D-alanyl-D-alanine in the cytosol. glutamine synthetase (uaaGgla) (EC 6.3.1.2, 6.3.5.-), encoded by g.27741.CDS.2663 or g.27741.CDS.1032 or g.27741.CDS.961.
- Undecaprenyl phosphate + UDP-N-acetylmuramoyl-L-alanyl-D-glutamyl-meso-2,6-diaminopimeloyl-D-alanyl-D-alanine => Undecaprenyl-diphospho-N-acetylmuramoyl-L-alanyl-D-glutamyl-meso-2,6-diaminopimeloyl-D-alanyl-D-alanine + UMP in the cytosol. phospho-N-acetylmuramoyl-pentapeptide-transferase (meso-2,6-diaminopimelate) (EC 2.7.8.13), encoded by g.27741.CDS.1385.
- UDP-N-acetyl-alpha-D-glucosamine(2-) + Undecaprenyl-diphospho-N-acetylmuramoyl-L-alanyl-D-glutamyl-meso-2,6-diaminopimeloyl-D-alanyl-D-alanine => proton + Undecaprenyl-diphospho-N-acetylmuramoyl-(N-acetylglucosamine)-L-ala-D-glu-meso-2,6-diaminopimeloyl-D-ala-D-ala + UDP in the cytosol. UDP-N-acetylglucosamine-N-acetylmuramyl-(pentapeptide)pyrophosphoryl-undecaprenol N-acetylglucosamine transferase (EC 2.4.1.227), encoded by g.27741.CDS.1476.
- ATP + Ammonium + Undecaprenyl-diphospho-N-acetylmuramoyl-(N-acetylglucosamine)-L-ala-D-glu-meso-2,6-diaminopimeloyl-D-ala-D-ala => ADP + proton + hydrogenphosphate + Undecaprenyl-diphospho-N-acetylmuramoyl-(N-acetylglucosamine)-L-alanyl-D-glutaminyl-meso-2,6-diaminopimeloyl-D-alanyl-D-alanine in the cytosol. glutamine synthetase (uaagmda) (EC 6.3.1.2), encoded by g.27741.CDS.961 or g.27741.CDS.2663 or g.27741.CDS.1032.
- Peptidoglycan polymer (n-1 subunits) + proton + Undecaprenyl-diphospho-N-acetylmuramoyl-(N-acetylglucosamine)-L-ala-D-glu-meso-2,6-diaminopimeloyl-D-ala-D-ala => Peptidoglycan polymer (n subunits) + carbon dioxide + Undecaprenyl diphosphate in the cytosol. Peptidoglycan subunit synthesis, encoded by g.27741.CDS.3072 or g.27741.CDS.2983 or g.27741.CDS.602.
- Water + Undecaprenyl diphosphate => proton + hydrogenphosphate + Undecaprenyl phosphate in the cytosol. undecaprenyl-diphosphatase, encoded by g.27741.CDS.2931.
- Peptidoglycan polymer (n-1 subunits) + Prenol-45n teichoic acid-glucose substituted <=> glycerol teichoic acid (n=45), linked, glucose substituted + Undecaprenyl phosphate in the cytosol. Teichoic acid glucose substituted export, encoded by unknown gene and g.27741.CDS.2072.
- Peptidoglycan polymer (n-1 subunits) + Prenol-45n teichoic acid <=> glycerol teichoic acid (n=45), linked, unsubstituted + Undecaprenyl phosphate in the cytosol. Teichoic acid unsubstituted export, encoded by g.27741.CDS.2072 and unknown gene.
- CMP + 2 proton + Plasmenylethanolamine <=> 1-Alkenyl-2-acylglycerol + CDP-ethanolamine(1-) in the cytosol. R07384, encoded by g.27741.CDS.1385.
- Ethanolamine => acetaldehyde + Ammonium in the cytosol. Ethanolamine ammonia-lyase (EC 4.3.1.7), encoded by g.27741.CDS.464.
- Ethanolamine + hydrogenphosphate => (2-Aminoethyl)phosphonate + Hydrogen peroxide in the cytosol. Ethanolamine phosphorylase, encoded by g.27741.CDS.1707 or g.27741.CDS.1111 or g.27741.CDS.214.
- Acetyl-CoA + D-Glucosamine 1-phosphate => N-Acetyl-D-glucosamine 1-phosphate + Coenzyme A + proton in the cytosol. glucosamine-1-phosphate N-acetyltransferase (EC 2.3.1.157, 2.3.1.4), encoded by 767029.3.peg.548.
- ATP + Ammonium + Undecaprenyl-diphospho-N-acetylmuramoyl-(N-acetylglucosamine)-L-alanyl-D-glutamyl-L-lysyl-D-alanyl-D-alanine => ADP + proton + hydrogenphosphate + Undecaprenyl-diphospho-N-acetylmuramoyl-(N-acetylglucosamine)-L-alanyl-D-glutaminyl-L-lysyl-D-alanyl-D-alanine in the cytosol. glutamine synthetase (uaaAgld) (EC 6.3.1.2), encoded by g.27741.CDS.2663 or g.27741.CDS.1032 or g.27741.CDS.961.
- D-Glucosamine 1-phosphate <=> D-Glucosamine 6-phosphate in the cytosol. phosphoglucosamine mutase (EC 5.4.2.10), encoded by 767029.3.peg.2118.
- dTDP-4-dehydro-6-deoxy-alpha-D-glucose(2-) => dTDP-4-dehydro-6-deoxy-L-mannose(2-) in the cytosol. DTDP-4-Dehydrorhamnose 3, 5-Epimerase (EC 5.1.3.13), encoded by unknown gene.
- 24 D-alanine + 24 ATP + Myristoyllipoteichoic acid (n=24), linked, unsubstituted => 24 AMP + 24 Water + Myristoyllipoteichoic acid (n=24), linked, D-alanine substituted + 24 Diphosphate in the cytosol. Myristoyl-lipoteichoic acid synthesis n=24 unlinked D-alanine substituted, encoded by g.27741.CDS.3060.
- 24 D-alanine + 24 ATP + Palmitoyllipoteichoic acid (n=24), linked, unsubstituted => 24 AMP + 24 Water + Palmitoyllipoteichoic acid (n=24), linked, D-alanine substituted + 24 Diphosphate in the cytosol. Palmitoyl-lipoteichoic acid synthesis n=24 unlinked D-alanine substituted, encoded by g.27741.CDS.3060.
- 24 D-alanine + 24 ATP + Stearoyllipoteichoic acid (n=24), linked, unsubstituted => 24 AMP + 24 Water + 24 Diphosphate + Stearoyllipoteichoic acid (n=24), linked, D-alanine substituted in the cytosol. Stearoyl-lipoteichoic acid synthesis n=24 unlinked D-alanine substituted, encoded by g.27741.CDS.3060.
- Anteisopentadecanoyllipoteichoic acid (n=24), linked, unsubstituted + 24 D-alanine + 24 ATP => Anteisopentadecanoyllipoteichoic acid (n=24), linked, D-alanine substituted + 24 AMP + 24 Water + 24 Diphosphate in the cytosol. Anteisopentadecanoyl-lipoteichoic acid synthesis n=24 unlinked D-alanine substituted, encoded by g.27741.CDS.3060.
- Anteisoheptadecanoyllipoteichoic acid (n=24), linked, unsubstituted + 24 D-alanine + 24 ATP => Anteisoheptadecanoyllipoteichoic acid (n=24), linked, D-alanine substituted + 24 AMP + 24 Water + 24 Diphosphate in the cytosol. Anteisoheptadecanoyl-lipoteichoic acid synthesis n=24 unlinked D-alanine substituted, encoded by g.27741.CDS.3060.
- 24 D-alanine + 24 ATP + Isotetradecanoyllipoteichoic acid (n=24), linked, unsubstituted => 24 AMP + 24 Water + Isotetradecanoyllipoteichoic acid (n=24), linked, D-alanine substituted + 24 Diphosphate in the cytosol. Isotetradecanoyl-lipoteichoic acid synthesis n=24 unlinked D-alanine substituted, encoded by g.27741.CDS.3060.
- 24 D-alanine + 24 ATP + Isopentadecanoyllipoteichoic acid (n=24), linked, unsubstituted => 24 AMP + 24 Water + Isopentadecanoyllipoteichoic acid (n=24), linked, D-alanine substituted + 24 Diphosphate in the cytosol. Isopentadecanoyl-lipoteichoic acid synthesis n=24 unlinked D-alanine substituted, encoded by g.27741.CDS.3060.
- 24 D-alanine + 24 ATP + Isohexadecanoyllipoteichoic acid (n=24), linked, unsubstituted => 24 AMP + 24 Water + Isohexadecanoyllipoteichoic acid (n=24), linked, D-alanine substituted + 24 Diphosphate in the cytosol. Isohexadecanoyl-lipoteichoic acid synthesis n=24 unlinked D-alanine substituted, encoded by g.27741.CDS.3060.
- 24 D-alanine + 24 ATP + Isoheptadecanoyllipoteichoic acid (n=24), linked, unsubstituted => 24 AMP + 24 Water + Isoheptadecanoyllipoteichoic acid (n=24), linked, D-alanine substituted + 24 Diphosphate in the cytosol. Isoheptadecanoyl-lipoteichoic acid synthesis n=24 unlinked D-alanine substituted, encoded by g.27741.CDS.3060.
- Myristoyllipoteichoic acid (n=24), linked, unsubstituted + 24 UDP-N-acetyl-alpha-D-glucosamine(2-) <=> 24 proton + Myristoyllipoteichoic acid (n=24), linked, N-acetyl-D-glucosamine + 24 UDP in the cytosol. myristoyl-lipoteichoic acid synthesis (n=24), linked, N-acetylglucosamine substituted, encoded by g.27741.CDS.1193.
- Palmitoyllipoteichoic acid (n=24), linked, unsubstituted + 24 UDP-N-acetyl-alpha-D-glucosamine(2-) <=> 24 proton + Palmitoyllipoteichoic acid (n=24), linked, N-acetyl-D-glucosamine + 24 UDP in the cytosol. palmitoyl-lipoteichoic acid synthesis (n=24), linked, N-acetylglucosamine substituted, encoded by g.27741.CDS.1193.
- Stearoyllipoteichoic acid (n=24), linked, unsubstituted + 24 UDP-N-acetyl-alpha-D-glucosamine(2-) <=> 24 proton + Stearoyllipoteichoic acid (n=24), linked, N-acetyl-D-glucosamine + 24 UDP in the cytosol. stearoyl-lipoteichoic acid synthesis (n=24), linked, N-acetylglucosamine substituted, encoded by g.27741.CDS.1193.
- Anteisopentadecanoyllipoteichoic acid (n=24), linked, unsubstituted + 24 UDP-N-acetyl-alpha-D-glucosamine(2-) <=> Anteisopentadecanoyllipoteichoic acid (n=24), linked, N-acetyl-D-glucosamine + 24 proton + 24 UDP in the cytosol. anteisopentadecanoyl-lipoteichoic acid synthesis (n=24), linked, N-acetylglucosamine substituted, encoded by g.27741.CDS.1193.
- Anteisoheptadecanoyllipoteichoic acid (n=24), linked, unsubstituted + 24 UDP-N-acetyl-alpha-D-glucosamine(2-) <=> Anteisoheptadecanoyllipoteichoic acid (n=24), linked, N-acetyl-D-glucosamine + 24 proton + 24 UDP in the cytosol. anteisoheptadecanoyl-lipoteichoic acid synthesis (n=24), linked, N-acetylglucosamine substituted, encoded by g.27741.CDS.1193.
- Isotetradecanoyllipoteichoic acid (n=24), linked, unsubstituted + 24 UDP-N-acetyl-alpha-D-glucosamine(2-) <=> 24 proton + Isotetradecanoyllipoteichoic acid (n=24), linked, N-acetyl-D-glucosamine + 24 UDP in the cytosol. isotetradecanoyl-lipoteichoic acid synthesis (n=24), linked, N-acetylglucosamine substituted, encoded by g.27741.CDS.1193.
- Isopentadecanoyllipoteichoic acid (n=24), linked, unsubstituted + 24 UDP-N-acetyl-alpha-D-glucosamine(2-) <=> 24 proton + Isopentadecanoyllipoteichoic acid (n=24), linked, N-acetyl-D-glucosamine + 24 UDP in the cytosol. isopentadecanoyl-lipoteichoic acid synthesis (n=24), linked, N-acetylglucosamine substituted, encoded by g.27741.CDS.1193.
- Isohexadecanoyllipoteichoic acid (n=24), linked, unsubstituted + 24 UDP-N-acetyl-alpha-D-glucosamine(2-) <=> 24 proton + Isohexadecanoyllipoteichoic acid (n=24), linked, N-acetyl-D-glucosamine + 24 UDP in the cytosol. isohexadecanoyl-lipoteichoic acid synthesis (n=24), linked, N-acetylglucosamine substituted, encoded by g.27741.CDS.1193.
- Isoheptadecanoyllipoteichoic acid (n=24), linked, unsubstituted + 24 UDP-N-acetyl-alpha-D-glucosamine(2-) <=> 24 proton + Isoheptadecanoyllipoteichoic acid (n=24), linked, N-acetyl-D-glucosamine + 24 UDP in the cytosol. isoheptadecanoyl-lipoteichoic acid synthesis (n=24), linked, N-acetylglucosamine substituted, encoded by g.27741.CDS.1193.
- proton + Nicotinamide adenine dinucleotide phosphate - reduced + UDP-N-acetyl-3-O-(1-carboxyvinyl)-D-glucosamine => Nicotinamide adenine dinucleotide phosphate + UDP-N-acetylmuramate in the cytosol. UDP-N-acetylenolpyruvoylglucosamine reductase (EC 1.3.1.98), encoded by g.27741.CDS.2024.
- L-alanine + ATP + UDP-N-acetylmuramate => ADP + proton + hydrogenphosphate + UDP-N-acetylmuramoyl-L-alanine in the cytosol. UDP-N-acetylmuramoyl-L-alanine synthetase (EC 6.3.2.8), encoded by g.27741.CDS.1631.
- ATP + D-Glutamate + UDP-N-acetylmuramoyl-L-alanine => ADP + proton + hydrogenphosphate + UDP-N-acetylmuramoyl-L-alanyl-D-glutamate in the cytosol. UDP-N-acetylmuramoyl-L-alanyl-D-glutamate synthetase (EC 6.3.2.9), encoded by g.27741.CDS.1717.
- meso-2,6-Diaminoheptanedioate + ATP + UDP-N-acetylmuramoyl-L-alanyl-D-glutamate => ADP + proton + hydrogenphosphate + UDP-N-acetylmuramoyl-L-alanyl-D-gamma-glutamyl-meso-2,6-diaminopimelate in the cytosol. UDP-N-acetylmuramoyl-L-alanyl-D-glutamyl-meso-2,6-diaminopimelate synthetase (EC 6.3.2.13), encoded by g.27741.CDS.1247.
- D-Alanyl-D-alanine + ATP + UDP-N-acetylmuramoyl-L-alanyl-D-gamma-glutamyl-meso-2,6-diaminopimelate => ADP + proton + hydrogenphosphate + UDP-N-acetylmuramoyl-L-alanyl-D-glutamyl-meso-2,6-diaminopimeloyl-D-alanyl-D-alanine in the cytosol. UDP-N-acetylmuramoyl-L-alanyl-D-glutamyl-meso-2,6-diaminopimeloyl-D-alanyl-D-alanine synthetase (EC 6.3.2.10), encoded by g.27741.CDS.1096.
- Farnesyl diphosphate + 8 Isopentenyl diphosphate => 8 Diphosphate + Undecaprenyl diphosphate in the cytosol. Undecaprenyl diphosphate synthase (EC 2.5.1, 2.5.1.31, 2.5.1.), encoded by g.27741.CDS.2568 or g.27741.CDS.1049.
- 2-Octaprenyl-6-methoxy-1,4-benzoquinone + S-Adenosyl-L-methionine => 2-Octaprenyl-3-methyl-6-methoxy-1,4-benzoquinone + S-Adenosyl-L-homocysteine + proton in the cytosol. URFGTT (EC 2.1.1.163, 2.1.1.201), encoded by g.27741.CDS.2876.

Subsystem: Cell wall biosynthesis